# Cardiolipin Biosynthesis CL(12:0/15:1(9Z)/16:1(9Z)/27:1(9Z)) (PW007105)

Organism: Saccharomyces cerevisiae S288C
Source: YMDB

## Reactions of these enzymes among the pathway's metabolites
1. PA(12:0/15:1(9Z)) + Hydrogen Ion + Cytidine triphosphate => Pyrophosphate + CDP-DG(12:0/15:1(9Z)); enzyme: Phosphatidate cytidylyltransferase (CDS1), Phosphatidate cytidylyltransferase, mitochondrial (TAM41)
2. CDP-DG(12:0/15:1(9Z)) + Glycerol 3-phosphate => PGP(16:0/16:0) + Hydrogen Ion + Cytidine monophosphate; enzyme: CDP-diacylglycerol--glycerol-3-phosphate 3-phosphatidyltransferase (PGS1)
3. PGP(16:0/16:0) + water => phosphate + PG(16:0/16:0); enzyme: Phosphatidylglycerophosphatase GEP4, mitochondrial (GEP4)
4. PG(16:0/16:0) + CDP-DG(16:1(9Z)/27:1(9Z)) => Cytidine monophosphate + Hydrogen Ion + CL(12:0/15:1(9Z)/16:1(9Z)/27:1(9Z)); enzyme: Cardiolipin synthase (CRD1)
5. CL(12:0/15:1(9Z)/16:1(9Z)/27:1(9Z)) => 1-MLCL(0:0/12:0/15:1(9Z)/16:1(9Z)); enzyme: Cld1p (N1P9W4)
6. 2-MLCL(12:0/15:1(9Z)/16:1(9Z)/0:0) => CL(12:0/15:1(9Z)/16:1(9Z)/27:1(9Z)); enzyme: Taz1p (N1NWI7)

## Proteins
Probable 1-acyl-sn-glycerol-3-phosphate acyltransferase (SLC1, YDL052C, P33333); Glycerol-3-phosphate O-acyltransferase 1 (GPT1, YBL011W, P32784); Glycerol-3-phosphate O-acyltransferase 2 (GPT2, YKR067W, P36148); Lysophospholipid acyltransferase (ALE1, YOR175C, Q08548); CDP-diacylglycerol--glycerol-3-phosphate 3-phosphatidyltransferase (PGS1, YCL004W, P25578); Phosphatidate cytidylyltransferase (CDS1, YBR029C, P38221); Cardiolipin synthase (CRD1, YDL142C, Q07560); Lipase 5 (TGL5, YOR081C, Q12043); Lipase 4 (TGL4, YKR089C, P36165); Phosphatidylglycerophosphatase GEP4, mitochondrial (GEP4, YHR100C, P38812); Taz1p (N1NWI7); Cld1p (N1P9W4); Mitochondrial distribution and morphology protein 35 (MDM35, YKL053C-A, O60200); Mitochondrial distribution and morphology protein 10 (MDM10, YAL010C, P18409); Maintenance of mitochondrial morphology protein 1 (MMM1, YLL006W, P41800); Mitochondrial distribution and morphology protein 34 (MDM34, YGL219C, P53083); Phosphatidate cytidylyltransferase, mitochondrial (TAM41, YGR046W, P53230); Protein UPS1, mitochondrial (UPS1, YLR193C, Q05776); Lysophosphatidic acid:oleoyl-CoA acyltransferase 1 (LOA1, YPR139C, Q06508); Mitochondrial distribution and morphology protein 12 (MDM12, YOL009C, Q92328)

## Metabolites
Coenzyme A; Glycerol 3-phosphate; Pyrophosphate; LPA(16:0/0:0); Cytidine triphosphate; Palmityl-CoA; Dihydroxyacetone phosphate; Cytidine monophosphate; NADPH; NADP; hexadec-2-enoyl-CoA; palmitoyl-CoA; hydron; water; phosphate; PA(16:0/16:1(9Z)); CL(12:0/15:1(9Z)/16:1(9Z)/27:1(9Z)); 1-MLCL(0:0/12:0/15:1(9Z)/16:1(9Z)); 2-MLCL(12:0/15:1(9Z)/16:1(9Z)/0:0); CDP-DG(12:0/15:1(9Z)); CDP-DG(16:1(9Z)/27:1(9Z)); PA(12:0/15:1(9Z)); PGP(16:0/16:0); PG(16:0/16:0); Glycerone phosphate